Reactions with no subsystem in Saccharomyces cerevisiae S288C (part 76 of 132)
Subsystem of modelSCE_EST (edkerk/pcSecYeastSpecies), a genome-scale metabolic model of Saccharomyces cerevisiae S288C. It holds 21264 reactions and 874 genes.

15066. r_YGL037C_subunit_degradation
   280 H2O + 280 ATP + YGL037C_subunit -> 280 H+ + 280 phosphate + 12 L-glutamate + 6 L-methionine + 9 L-alanine + 6 L-glutamine + 280 ADP + 21 L-aspartate + 8 L-glycine + 7 L-arginine + 9 L-asparagine + 12 L-serine + 2 L-cysteine + 12 L-histidine + 16 L-isoleucine + 10 L-proline + 15 L-threonine + 5 L-tryptophan + 10 L-tyrosine + 14 L-leucine + 18 L-lysine + 5 L-phenylalanine + 20 L-valine  (cytoplasm)

15067. YGL038C signal peptide recognition (YGL038C_co_translation_TC_sec_SRPC_complex)
   YGL038C_peptide -> YGL038C_translocate_1  (cytoplasm)

15068. YGL038C signal peptide recognition (YGL038C_co_translation_TC_sec_SRC_complex)
   YGL038C_translocate_1 -> YGL038C_translocate_2  (cytoplasm)

15069. Biding of YGL038C-SRPC-SRC to the translocator SEC61C SRCPC and SRC dissociation (YGL038C_co_translation_TC_sec_SEC61C_complex)
   2 H2O + 2 GTP + YGL038C_translocate_2 -> H+ + 2 phosphate + 2 GDP + YGL038C_translocate_3  (cytoplasm)

15070. Biding of YGL038C-SRPC-SRC to the translocator SEC61C alternative SRCPC and SRC dissociation (YGL038C_co_translation_TC_sec_SSH1C_complex)
   2 H2O + 2 GTP + YGL038C_translocate_2 -> H+ + 2 phosphate + 2 GDP + YGL038C_translocate_3  (cytoplasm)

15071. YGL047W_Post_translation_PSTA_sec_RAC_complex
   YGL047W_peptide -> YGL047W_translocate_1  (cytoplasm)

15072. YGL047W_Post_translation_PSTA_sec_Ssa1_Ydj1_Snl1_complex
   H2O + ATP + YGL047W_translocate_1 -> H+ + phosphate + ADP + YGL047W_translocate_2  (cytoplasm)

15073. YGL047W_Post_translation_PSTA_sec_SEC61SEC63C_complex
   YGL047W_translocate_2 -> YGL047W_translocate_3  (cytoplasm)

15074. YGL055W_Post_translation_PSTA_sec_RAC_complex
   YGL055W_peptide -> YGL055W_translocate_1  (cytoplasm)

15075. YGL055W_Post_translation_PSTA_sec_Ssa1_Ydj1_Snl1_complex
   H2O + ATP + YGL055W_translocate_1 -> H+ + phosphate + ADP + YGL055W_translocate_2  (cytoplasm)

15076. YGL055W_Post_translation_PSTA_sec_SEC61SEC63C_complex
   YGL055W_translocate_2 -> YGL055W_translocate_3  (cytoplasm)

15077. YGL062W folding into c (YGL062W_folding_c)
   YGL062W_peptide -> YGL062W_folding  (cytoplasm)

15078. YGL062W Misfolding (YGL062W_misfold_c)
   YGL062W_folding -> YGL062W_misfolding  (cytoplasm)

15079. YGL062W Misfolding (YGL062W_degradation_misfolding_c)
   YGL062W_misfolding -> YGL062W_subunit  (cytoplasm)

15080. r_YGL062W_subunit_degradation
   1531 H2O + 1531 ATP + YGL062W_subunit -> 1531 H+ + 1531 phosphate + 75 L-glutamate + 27 L-methionine + 102 L-alanine + 50 L-glutamine + 1531 ADP + 77 L-aspartate + 90 L-glycine + 66 L-arginine + 46 L-asparagine + 60 L-serine + 12 L-cysteine + 29 L-histidine + 72 L-isoleucine + 55 L-proline + 63 L-threonine + 8 L-tryptophan + 31 L-tyrosine + 104 L-leucine + 65 L-lysine + 47 L-phenylalanine + 100 L-valine  (cytoplasm)

15081. YGL065C_Post_translation_PSTA_sec_RAC_complex
   YGL065C_peptide -> YGL065C_translocate_1  (cytoplasm)

15082. YGL065C_Post_translation_PSTA_sec_Ssa1_Ydj1_Snl1_complex
   H2O + ATP + YGL065C_translocate_1 -> H+ + phosphate + ADP + YGL065C_translocate_2  (cytoplasm)

15083. YGL065C_Post_translation_PSTA_sec_SEC61SEC63C_complex
   YGL065C_translocate_2 -> YGL065C_translocate_3  (cytoplasm)

15084. YGL067W folding into c (YGL067W_folding_c)
   YGL067W_peptide -> YGL067W_folding  (cytoplasm)

15085. YGL067W Misfolding (YGL067W_misfold_c)
   YGL067W_folding -> YGL067W_misfolding  (cytoplasm)

15086. YGL067W Misfolding (YGL067W_degradation_misfolding_c)
   YGL067W_misfolding -> YGL067W_subunit  (cytoplasm)

15087. r_YGL067W_subunit_degradation
   499 H2O + 499 ATP + YGL067W_subunit -> 499 H+ + 499 phosphate + 23 L-glutamate + 5 L-methionine + 16 L-alanine + 10 L-glutamine + 499 ADP + 20 L-aspartate + 20 L-glycine + 16 L-arginine + 27 L-asparagine + 35 L-serine + 13 L-cysteine + 6 L-histidine + 29 L-isoleucine + 17 L-proline + 26 L-threonine + 5 L-tryptophan + 16 L-tyrosine + 33 L-leucine + 23 L-lysine + 23 L-phenylalanine + 22 L-valine  (cytoplasm)

15088. YGL077C_Post_translation_PSTA_sec_RAC_complex
   YGL077C_peptide -> YGL077C_translocate_1  (cytoplasm)

15089. YGL077C_Post_translation_PSTA_sec_Ssa1_Ydj1_Snl1_complex
   H2O + ATP + YGL077C_translocate_1 -> H+ + phosphate + ADP + YGL077C_translocate_2  (cytoplasm)

15090. YGL077C_Post_translation_PSTA_sec_SEC61SEC63C_complex
   YGL077C_translocate_2 -> YGL077C_translocate_3  (cytoplasm)

15091. YGL084C_Post_translation_PSTA_sec_RAC_complex
   YGL084C_peptide -> YGL084C_translocate_1  (cytoplasm)

15092. YGL084C_Post_translation_PSTA_sec_Ssa1_Ydj1_Snl1_complex
   H2O + ATP + YGL084C_translocate_1 -> H+ + phosphate + ADP + YGL084C_translocate_2  (cytoplasm)

15093. YGL084C_Post_translation_PSTA_sec_SEC61SEC63C_complex
   YGL084C_translocate_2 -> YGL084C_translocate_3  (cytoplasm)

15094. YGL142C signal peptide recognition (YGL142C_co_translation_TC_sec_SRPC_complex)
   YGL142C_peptide -> YGL142C_translocate_1  (cytoplasm)

15095. YGL142C signal peptide recognition (YGL142C_co_translation_TC_sec_SRC_complex)
   YGL142C_translocate_1 -> YGL142C_translocate_2  (cytoplasm)

15096. Biding of YGL142C-SRPC-SRC to the translocator SEC61C SRCPC and SRC dissociation (YGL142C_co_translation_TC_sec_SEC61C_complex)
   2 H2O + 2 GTP + YGL142C_translocate_2 -> H+ + 2 phosphate + 2 GDP + YGL142C_translocate_3  (cytoplasm)

15097. Biding of YGL142C-SRPC-SRC to the translocator SEC61C alternative SRCPC and SRC dissociation (YGL142C_co_translation_TC_sec_SSH1C_complex)
   2 H2O + 2 GTP + YGL142C_translocate_2 -> H+ + 2 phosphate + 2 GDP + YGL142C_translocate_3  (cytoplasm)

15098. YGL148W folding into c (YGL148W_folding_c)
   YGL148W_peptide -> YGL148W_folding  (cytoplasm)

15099. YGL148W Misfolding (YGL148W_misfold_c)
   YGL148W_folding -> YGL148W_misfolding  (cytoplasm)

15100. YGL148W Misfolding (YGL148W_degradation_misfolding_c)
   YGL148W_misfolding -> YGL148W_subunit  (cytoplasm)

15101. r_YGL148W_subunit_degradation
   488 H2O + 488 ATP + YGL148W_subunit -> 488 H+ + 488 phosphate + 25 L-glutamate + 12 L-methionine + 28 L-alanine + 13 L-glutamine + 488 ADP + 20 L-aspartate + 36 L-glycine + 22 L-arginine + 13 L-asparagine + 31 L-serine + 5 L-cysteine + 8 L-histidine + 24 L-isoleucine + 21 L-proline + 24 L-threonine + 8 L-tyrosine + 20 L-leucine + 24 L-lysine + 17 L-phenylalanine + 26 L-valine  (cytoplasm)

15102. YGL154C folding into c (YGL154C_folding_c)
   YGL154C_peptide -> YGL154C_folding  (cytoplasm)

15103. YGL154C Misfolding (YGL154C_misfold_c)
   YGL154C_folding -> YGL154C_misfolding  (cytoplasm)

15104. YGL154C Misfolding (YGL154C_degradation_misfolding_c)
   YGL154C_misfolding -> YGL154C_subunit  (cytoplasm)

15105. r_YGL154C_subunit_degradation
   353 H2O + 353 ATP + YGL154C_subunit -> 353 H+ + 353 phosphate + 20 L-glutamate + 7 L-methionine + 12 L-alanine + 8 L-glutamine + 353 ADP + 15 L-aspartate + 16 L-glycine + 8 L-arginine + 14 L-asparagine + 23 L-serine + 8 L-cysteine + 2 L-histidine + 20 L-isoleucine + 10 L-proline + 17 L-threonine + 3 L-tryptophan + 7 L-tyrosine + 29 L-leucine + 15 L-lysine + 23 L-phenylalanine + 16 L-valine  (cytoplasm)

15106. YGL156W_Post_translation_PSTA_sec_RAC_complex
   YGL156W_peptide -> YGL156W_translocate_1  (cytoplasm)

15107. YGL156W_Post_translation_PSTA_sec_Ssa1_Ydj1_Snl1_complex
   H2O + ATP + YGL156W_translocate_1 -> H+ + phosphate + ADP + YGL156W_translocate_2  (cytoplasm)

15108. YGL156W_Post_translation_PSTA_sec_SEC61SEC63C_complex
   YGL156W_translocate_2 -> YGL156W_translocate_3  (cytoplasm)

15109. YGL167C_Post_translation_PSTA_sec_RAC_complex
   YGL167C_peptide -> YGL167C_translocate_1  (cytoplasm)

15110. YGL167C_Post_translation_PSTA_sec_Ssa1_Ydj1_Snl1_complex
   H2O + ATP + YGL167C_translocate_1 -> H+ + phosphate + ADP + YGL167C_translocate_2  (cytoplasm)

15111. YGL167C_Post_translation_PSTA_sec_SEC61SEC63C_complex
   YGL167C_translocate_2 -> YGL167C_translocate_3  (cytoplasm)

15112. YGL169W folding into c (YGL169W_folding_c)
   YGL169W_peptide -> YGL169W_folding  (cytoplasm)

15113. YGL169W Misfolding (YGL169W_misfold_c)
   YGL169W_folding -> YGL169W_misfolding  (cytoplasm)

15114. YGL169W Misfolding (YGL169W_degradation_misfolding_c)
   YGL169W_misfolding -> YGL169W_subunit  (cytoplasm)

15115. r_YGL169W_subunit_degradation
   553 H2O + 553 ATP + YGL169W_subunit -> 553 H+ + 553 phosphate + 26 L-glutamate + 6 L-methionine + 33 L-alanine + 7 L-glutamine + 553 ADP + 24 L-aspartate + 25 L-glycine + 21 L-arginine + 21 L-asparagine + 35 L-serine + 5 L-cysteine + 9 L-histidine + 33 L-isoleucine + 29 L-proline + 27 L-threonine + 2 L-tryptophan + 8 L-tyrosine + 47 L-leucine + 28 L-lysine + 14 L-phenylalanine + 27 L-valine  (cytoplasm)

15116. YGL184C folding into c (YGL184C_folding_c)
   YGL184C_peptide -> YGL184C_folding  (cytoplasm)

15117. YGL184C Misfolding (YGL184C_misfold_c)
   YGL184C_folding -> YGL184C_misfolding  (cytoplasm)

15118. YGL184C Misfolding (YGL184C_degradation_misfolding_c)
   YGL184C_misfolding -> YGL184C_subunit  (cytoplasm)

15119. r_YGL184C_subunit_degradation
   604 H2O + 604 ATP + YGL184C_subunit -> 604 H+ + 604 phosphate + 18 L-glutamate + 11 L-methionine + 19 L-alanine + 15 L-glutamine + 604 ADP + 31 L-aspartate + 26 L-glycine + 20 L-arginine + 32 L-asparagine + 40 L-serine + 10 L-cysteine + 12 L-histidine + 23 L-isoleucine + 21 L-proline + 28 L-threonine + 3 L-tryptophan + 12 L-tyrosine + 54 L-leucine + 32 L-lysine + 18 L-phenylalanine + 41 L-valine  (cytoplasm)

15120. YGL186C_Post_translation_PSTA_sec_RAC_complex
   YGL186C_peptide -> YGL186C_translocate_1  (cytoplasm)

15121. YGL186C_Post_translation_PSTA_sec_Ssa1_Ydj1_Snl1_complex
   H2O + ATP + YGL186C_translocate_1 -> H+ + phosphate + ADP + YGL186C_translocate_2  (cytoplasm)

15122. YGL186C_Post_translation_PSTA_sec_SEC61SEC63C_complex
   YGL186C_translocate_2 -> YGL186C_translocate_3  (cytoplasm)

15123. YGL196W folding into c (YGL196W_folding_c)
   YGL196W_peptide -> YGL196W_folding  (cytoplasm)

15124. YGL196W Misfolding (YGL196W_misfold_c)
   YGL196W_folding -> YGL196W_misfolding  (cytoplasm)

15125. YGL196W Misfolding (YGL196W_degradation_misfolding_c)
   YGL196W_misfolding -> YGL196W_subunit  (cytoplasm)

15126. r_YGL196W_subunit_degradation
   556 H2O + 556 ATP + YGL196W_subunit -> 556 H+ + 556 phosphate + 26 L-glutamate + 8 L-methionine + 20 L-alanine + 16 L-glutamine + 556 ADP + 18 L-aspartate + 24 L-glycine + 15 L-arginine + 23 L-asparagine + 40 L-serine + 13 L-cysteine + 11 L-histidine + 20 L-isoleucine + 19 L-proline + 28 L-threonine + 5 L-tryptophan + 13 L-tyrosine + 47 L-leucine + 30 L-lysine + 19 L-phenylalanine + 34 L-valine  (cytoplasm)

15127. YGL202W folding into c (YGL202W_folding_c)
   YGL202W_peptide -> YGL202W_folding  (cytoplasm)

15128. YGL202W Misfolding (YGL202W_misfold_c)
   YGL202W_folding -> YGL202W_misfolding  (cytoplasm)

15129. YGL202W Misfolding (YGL202W_degradation_misfolding_c)
   YGL202W_misfolding -> YGL202W_subunit  (cytoplasm)

15130. r_YGL202W_subunit_degradation
   650 H2O + 650 ATP + YGL202W_subunit -> 650 H+ + 650 phosphate + 30 L-glutamate + 7 L-methionine + 33 L-alanine + 18 L-glutamine + 650 ADP + 32 L-aspartate + 30 L-glycine + 16 L-arginine + 21 L-asparagine + 37 L-serine + 4 L-cysteine + 10 L-histidine + 32 L-isoleucine + 39 L-proline + 28 L-threonine + 8 L-tryptophan + 22 L-tyrosine + 48 L-leucine + 37 L-lysine + 25 L-phenylalanine + 24 L-valine  (cytoplasm)

15131. YGL224C folding into c (YGL224C_folding_c)
   YGL224C_peptide -> YGL224C_folding  (cytoplasm)

15132. YGL224C Misfolding (YGL224C_misfold_c)
   YGL224C_folding -> YGL224C_misfolding  (cytoplasm)

15133. YGL224C Misfolding (YGL224C_degradation_misfolding_c)
   YGL224C_misfolding -> YGL224C_subunit  (cytoplasm)

15134. r_YGL224C_subunit_degradation
   364 H2O + 364 ATP + YGL224C_subunit -> 364 H+ + 364 phosphate + 16 L-glutamate + 7 L-methionine + 16 L-alanine + 10 L-glutamine + 364 ADP + 20 L-aspartate + 12 L-glycine + 11 L-arginine + 17 L-asparagine + 16 L-serine + 5 L-cysteine + 10 L-histidine + 20 L-isoleucine + 11 L-proline + 15 L-threonine + L-tryptophan + 12 L-tyrosine + 36 L-leucine + 19 L-lysine + 12 L-phenylalanine + 15 L-valine  (cytoplasm)

15135. YGL225W_Post_translation_PSTA_sec_RAC_complex
   YGL225W_peptide -> YGL225W_translocate_1  (cytoplasm)

15136. YGL225W_Post_translation_PSTA_sec_Ssa1_Ydj1_Snl1_complex
   H2O + ATP + YGL225W_translocate_1 -> H+ + phosphate + ADP + YGL225W_translocate_2  (cytoplasm)

15137. YGL225W_Post_translation_PSTA_sec_SEC61SEC63C_complex
   YGL225W_translocate_2 -> YGL225W_translocate_3  (cytoplasm)

15138. YGL234W folding into c (YGL234W_folding_c)
   YGL234W_peptide -> YGL234W_folding  (cytoplasm)

15139. YGL234W Misfolding (YGL234W_misfold_c)
   YGL234W_folding -> YGL234W_misfolding  (cytoplasm)

15140. YGL234W Misfolding (YGL234W_degradation_misfolding_c)
   YGL234W_misfolding -> YGL234W_subunit  (cytoplasm)

15141. r_YGL234W_subunit_degradation
   1042 H2O + 1042 ATP + YGL234W_subunit -> 1042 H+ + 1042 phosphate + 38 L-glutamate + 18 L-methionine + 68 L-alanine + 33 L-glutamine + 1042 ADP + 55 L-aspartate + 76 L-glycine + 28 L-arginine + 33 L-asparagine + 48 L-serine + 6 L-cysteine + 17 L-histidine + 53 L-isoleucine + 40 L-proline + 50 L-threonine + 6 L-tryptophan + 18 L-tyrosine + 69 L-leucine + 38 L-lysine + 30 L-phenylalanine + 79 L-valine  (cytoplasm)

15142. YGL245W folding into c (YGL245W_folding_c)
   YGL245W_peptide -> YGL245W_folding  (cytoplasm)

15143. YGL245W Misfolding (YGL245W_misfold_c)
   YGL245W_folding -> YGL245W_misfolding  (cytoplasm)

15144. YGL245W Misfolding (YGL245W_degradation_misfolding_c)
   YGL245W_misfolding -> YGL245W_subunit  (cytoplasm)

15145. r_YGL245W_subunit_degradation
   920 H2O + 920 ATP + YGL245W_subunit -> 920 H+ + 920 phosphate + 44 L-glutamate + 17 L-methionine + 52 L-alanine + 16 L-glutamine + 920 ADP + 64 L-aspartate + 36 L-glycine + 36 L-arginine + 36 L-asparagine + 28 L-serine + 7 L-cysteine + 14 L-histidine + 48 L-isoleucine + 30 L-proline + 36 L-threonine + 12 L-tryptophan + 23 L-tyrosine + 60 L-leucine + 72 L-lysine + 28 L-phenylalanine + 50 L-valine  (cytoplasm)

15146. YGL248W folding into c (YGL248W_folding_c)
   YGL248W_peptide -> YGL248W_folding  (cytoplasm)

15147. YGL248W Misfolding (YGL248W_misfold_c)
   YGL248W_folding -> YGL248W_misfolding  (cytoplasm)

15148. YGL248W Misfolding (YGL248W_degradation_misfolding_c)
   YGL248W_misfolding -> YGL248W_subunit  (cytoplasm)

15149. r_YGL248W_subunit_degradation
   479 H2O + 479 ATP + YGL248W_subunit -> 479 H+ + 479 phosphate + 33 L-glutamate + 5 L-methionine + 11 L-alanine + 12 L-glutamine + 479 ADP + 18 L-aspartate + 24 L-glycine + 16 L-arginine + 16 L-asparagine + 26 L-serine + 7 L-cysteine + 13 L-histidine + 28 L-isoleucine + 19 L-proline + 19 L-threonine + 4 L-tryptophan + 13 L-tyrosine + 43 L-leucine + 25 L-lysine + 15 L-phenylalanine + 23 L-valine  (cytoplasm)

15150. YGL255W_Post_translation_PSTA_sec_RAC_complex
   YGL255W_peptide -> YGL255W_translocate_1  (cytoplasm)

15151. YGL255W_Post_translation_PSTA_sec_Ssa1_Ydj1_Snl1_complex
   H2O + ATP + YGL255W_translocate_1 -> H+ + phosphate + ADP + YGL255W_translocate_2  (cytoplasm)

15152. YGL255W_Post_translation_PSTA_sec_SEC61SEC63C_complex
   YGL255W_translocate_2 -> YGL255W_translocate_3  (cytoplasm)

15153. YGR007W folding into c (YGR007W_folding_c)
   YGR007W_peptide -> YGR007W_folding  (cytoplasm)

15154. YGR007W Misfolding (YGR007W_misfold_c)
   YGR007W_folding -> YGR007W_misfolding  (cytoplasm)

15155. YGR007W Misfolding (YGR007W_degradation_misfolding_c)
   YGR007W_misfolding -> YGR007W_subunit  (cytoplasm)

15156. r_YGR007W_subunit_degradation
   419 H2O + 419 ATP + YGR007W_subunit -> 419 H+ + 419 phosphate + 17 L-glutamate + 11 L-methionine + 16 L-alanine + 11 L-glutamine + 419 ADP + 29 L-aspartate + 18 L-glycine + 14 L-arginine + 11 L-asparagine + 20 L-serine + 9 L-cysteine + 13 L-histidine + 18 L-isoleucine + 9 L-proline + 23 L-threonine + 3 L-tryptophan + 18 L-tyrosine + 19 L-leucine + 25 L-lysine + 10 L-phenylalanine + 30 L-valine  (cytoplasm)

15157. YGR019W folding into c (YGR019W_folding_c)
   YGR019W_peptide -> YGR019W_folding  (cytoplasm)

15158. YGR019W Misfolding (YGR019W_misfold_c)
   YGR019W_folding -> YGR019W_misfolding  (cytoplasm)

15159. YGR019W Misfolding (YGR019W_degradation_misfolding_c)
   YGR019W_misfolding -> YGR019W_subunit  (cytoplasm)

15160. r_YGR019W_subunit_degradation
   612 H2O + 612 ATP + YGR019W_subunit -> 612 H+ + 612 phosphate + 31 L-glutamate + 5 L-methionine + 41 L-alanine + 19 L-glutamine + 612 ADP + 30 L-aspartate + 31 L-glycine + 17 L-arginine + 19 L-asparagine + 28 L-serine + 8 L-cysteine + 12 L-histidine + 29 L-isoleucine + 29 L-proline + 18 L-threonine + 6 L-tryptophan + 22 L-tyrosine + 44 L-leucine + 40 L-lysine + 23 L-phenylalanine + 20 L-valine  (cytoplasm)

15161. YGR020C_Post_translation_PSTA_sec_RAC_complex
   YGR020C_peptide -> YGR020C_translocate_1  (cytoplasm)

15162. YGR020C_Post_translation_PSTA_sec_Ssa1_Ydj1_Snl1_complex
   H2O + ATP + YGR020C_translocate_1 -> H+ + phosphate + ADP + YGR020C_translocate_2  (cytoplasm)

15163. YGR020C_Post_translation_PSTA_sec_SEC61SEC63C_complex
   YGR020C_translocate_2 -> YGR020C_translocate_3  (cytoplasm)

15164. YGR032W_Post_translation_PSTA_sec_RAC_complex
   YGR032W_peptide -> YGR032W_translocate_1  (cytoplasm)

15165. YGR032W_Post_translation_PSTA_sec_Ssa1_Ydj1_Snl1_complex
   H2O + ATP + YGR032W_translocate_1 -> H+ + phosphate + ADP + YGR032W_translocate_2  (cytoplasm)

15166. YGR032W_Post_translation_PSTA_sec_SEC61SEC63C_complex
   YGR032W_translocate_2 -> YGR032W_translocate_3  (cytoplasm)

15167. YGR036C_Post_translation_PSTA_sec_RAC_complex
   YGR036C_peptide -> YGR036C_translocate_1  (cytoplasm)

15168. YGR036C_Post_translation_PSTA_sec_Ssa1_Ydj1_Snl1_complex
   H2O + ATP + YGR036C_translocate_1 -> H+ + phosphate + ADP + YGR036C_translocate_2  (cytoplasm)

15169. YGR036C_Post_translation_PSTA_sec_SEC61SEC63C_complex
   YGR036C_translocate_2 -> YGR036C_translocate_3  (cytoplasm)

15170. YGR055W_Post_translation_PSTA_sec_RAC_complex
   YGR055W_peptide -> YGR055W_translocate_1  (cytoplasm)

15171. YGR055W_Post_translation_PSTA_sec_Ssa1_Ydj1_Snl1_complex
   H2O + ATP + YGR055W_translocate_1 -> H+ + phosphate + ADP + YGR055W_translocate_2  (cytoplasm)

15172. YGR055W_Post_translation_PSTA_sec_SEC61SEC63C_complex
   YGR055W_translocate_2 -> YGR055W_translocate_3  (cytoplasm)

15173. YGR060W signal peptide recognition (YGR060W_co_translation_TC_sec_SRPC_complex)
   YGR060W_peptide -> YGR060W_translocate_1  (cytoplasm)

15174. YGR060W signal peptide recognition (YGR060W_co_translation_TC_sec_SRC_complex)
   YGR060W_translocate_1 -> YGR060W_translocate_2  (cytoplasm)

15175. Biding of YGR060W-SRPC-SRC to the translocator SEC61C SRCPC and SRC dissociation (YGR060W_co_translation_TC_sec_SEC61C_complex)
   2 H2O + 2 GTP + YGR060W_translocate_2 -> H+ + 2 phosphate + 2 GDP + YGR060W_translocate_3  (cytoplasm)

15176. Biding of YGR060W-SRPC-SRC to the translocator SEC61C alternative SRCPC and SRC dissociation (YGR060W_co_translation_TC_sec_SSH1C_complex)
   2 H2O + 2 GTP + YGR060W_translocate_2 -> H+ + 2 phosphate + 2 GDP + YGR060W_translocate_3  (cytoplasm)

15177. YGR061C folding into c (YGR061C_folding_c)
   YGR061C_peptide -> YGR061C_folding  (cytoplasm)

15178. YGR061C Misfolding (YGR061C_misfold_c)
   YGR061C_folding -> YGR061C_misfolding  (cytoplasm)

15179. YGR061C Misfolding (YGR061C_degradation_misfolding_c)
   YGR061C_misfolding -> YGR061C_subunit  (cytoplasm)

15180. r_YGR061C_subunit_degradation
   1765 H2O + 1765 ATP + YGR061C_subunit -> 1765 H+ + 1765 phosphate + 94 L-glutamate + 32 L-methionine + 103 L-alanine + 55 L-glutamine + 1765 ADP + 71 L-aspartate + 105 L-glycine + 52 L-arginine + 77 L-asparagine + 110 L-serine + 22 L-cysteine + 24 L-histidine + 85 L-isoleucine + 71 L-proline + 71 L-threonine + 17 L-tryptophan + 31 L-tyrosine + 134 L-leucine + 71 L-lysine + 55 L-phenylalanine + 79 L-valine  (cytoplasm)

15181. YGR065C_Post_translation_PSTA_sec_RAC_complex
   YGR065C_peptide -> YGR065C_translocate_1  (cytoplasm)

15182. YGR065C_Post_translation_PSTA_sec_Ssa1_Ydj1_Snl1_complex
   H2O + ATP + YGR065C_translocate_1 -> H+ + phosphate + ADP + YGR065C_translocate_2  (cytoplasm)

15183. YGR065C_Post_translation_PSTA_sec_SEC61SEC63C_complex
   YGR065C_translocate_2 -> YGR065C_translocate_3  (cytoplasm)

15184. YGR087C folding into c (YGR087C_folding_c)
   YGR087C_peptide -> YGR087C_folding  (cytoplasm)

15185. YGR087C Misfolding (YGR087C_misfold_c)
   YGR087C_folding -> YGR087C_misfolding  (cytoplasm)

15186. YGR087C Misfolding (YGR087C_degradation_misfolding_c)
   YGR087C_misfolding -> YGR087C_subunit  (cytoplasm)

15187. r_YGR087C_subunit_degradation
   731 H2O + 731 ATP + YGR087C_subunit -> 731 H+ + 731 phosphate + 32 L-glutamate + 6 L-methionine + 45 L-alanine + 23 L-glutamine + 731 ADP + 28 L-aspartate + 42 L-glycine + 12 L-arginine + 28 L-asparagine + 38 L-serine + L-cysteine + 12 L-histidine + 38 L-isoleucine + 26 L-proline + 40 L-threonine + 7 L-tryptophan + 17 L-tyrosine + 64 L-leucine + 39 L-lysine + 24 L-phenylalanine + 42 L-valine  (cytoplasm)

15188. YGR088W folding into c (YGR088W_folding_c)
   YGR088W_peptide -> YGR088W_folding  (cytoplasm)

15189. YGR088W Misfolding (YGR088W_misfold_c)
   YGR088W_folding -> YGR088W_misfolding  (cytoplasm)

15190. YGR088W Misfolding (YGR088W_degradation_misfolding_c)
   YGR088W_misfolding -> YGR088W_subunit  (cytoplasm)

15191. r_YGR088W_subunit_degradation
   730 H2O + 730 ATP + YGR088W_subunit -> 730 H+ + 730 phosphate + 35 L-glutamate + 7 L-methionine + 26 L-alanine + 33 L-glutamine + 730 ADP + 34 L-aspartate + 34 L-glycine + 23 L-arginine + 34 L-asparagine + 35 L-serine + 9 L-cysteine + 16 L-histidine + 23 L-isoleucine + 36 L-proline + 32 L-threonine + 7 L-tryptophan + 32 L-tyrosine + 37 L-leucine + 38 L-lysine + 34 L-phenylalanine + 38 L-valine  (cytoplasm)

15192. YGR094W folding into c (YGR094W_folding_c)
   YGR094W_peptide -> YGR094W_folding  (cytoplasm)

15193. YGR094W Misfolding (YGR094W_misfold_c)
   YGR094W_folding -> YGR094W_misfolding  (cytoplasm)

15194. YGR094W Misfolding (YGR094W_degradation_misfolding_c)
   YGR094W_misfolding -> YGR094W_subunit  (cytoplasm)

15195. r_YGR094W_subunit_degradation
   1435 H2O + 1435 ATP + YGR094W_subunit -> 1435 H+ + 1435 phosphate + 92 L-glutamate + 17 L-methionine + 71 L-alanine + 33 L-glutamine + 1435 ADP + 69 L-aspartate + 59 L-glycine + 42 L-arginine + 49 L-asparagine + 67 L-serine + 13 L-cysteine + 24 L-histidine + 74 L-isoleucine + 52 L-proline + 62 L-threonine + 25 L-tryptophan + 35 L-tyrosine + 96 L-leucine + 113 L-lysine + 43 L-phenylalanine + 69 L-valine  (cytoplasm)

15196. YGR121C signal peptide recognition (YGR121C_co_translation_TC_sec_SRPC_complex)
   YGR121C_peptide -> YGR121C_translocate_1  (cytoplasm)

15197. YGR121C signal peptide recognition (YGR121C_co_translation_TC_sec_SRC_complex)
   YGR121C_translocate_1 -> YGR121C_translocate_2  (cytoplasm)

15198. Biding of YGR121C-SRPC-SRC to the translocator SEC61C SRCPC and SRC dissociation (YGR121C_co_translation_TC_sec_SEC61C_complex)
   2 H2O + 2 GTP + YGR121C_translocate_2 -> H+ + 2 phosphate + 2 GDP + YGR121C_translocate_3  (cytoplasm)

15199. Biding of YGR121C-SRPC-SRC to the translocator SEC61C alternative SRCPC and SRC dissociation (YGR121C_co_translation_TC_sec_SSH1C_complex)
   2 H2O + 2 GTP + YGR121C_translocate_2 -> H+ + 2 phosphate + 2 GDP + YGR121C_translocate_3  (cytoplasm)

15200. YGR124W folding into c (YGR124W_folding_c)
   YGR124W_peptide -> YGR124W_folding  (cytoplasm)

15201. YGR124W Misfolding (YGR124W_misfold_c)
   YGR124W_folding -> YGR124W_misfolding  (cytoplasm)

15202. YGR124W Misfolding (YGR124W_degradation_misfolding_c)
   YGR124W_misfolding -> YGR124W_subunit  (cytoplasm)

15203. r_YGR124W_subunit_degradation
   743 H2O + 743 ATP + YGR124W_subunit -> 743 H+ + 743 phosphate + 36 L-glutamate + 15 L-methionine + 53 L-alanine + 16 L-glutamine + 743 ADP + 49 L-aspartate + 34 L-glycine + 28 L-arginine + 15 L-asparagine + 36 L-serine + 9 L-cysteine + 20 L-histidine + 38 L-isoleucine + 29 L-proline + 27 L-threonine + 11 L-tryptophan + 22 L-tyrosine + 45 L-leucine + 38 L-lysine + 25 L-phenylalanine + 27 L-valine  (cytoplasm)

15204. YGR138C_Post_translation_PSTA_sec_RAC_complex
   YGR138C_peptide -> YGR138C_translocate_1  (cytoplasm)

15205. YGR138C_Post_translation_PSTA_sec_Ssa1_Ydj1_Snl1_complex
   H2O + ATP + YGR138C_translocate_1 -> H+ + phosphate + ADP + YGR138C_translocate_2  (cytoplasm)

15206. YGR138C_Post_translation_PSTA_sec_SEC61SEC63C_complex
   YGR138C_translocate_2 -> YGR138C_translocate_3  (cytoplasm)

15207. YGR143W signal peptide recognition (YGR143W_co_translation_TC_sec_SRPC_complex)
   YGR143W_peptide -> YGR143W_translocate_1  (cytoplasm)

15208. YGR143W signal peptide recognition (YGR143W_co_translation_TC_sec_SRC_complex)
   YGR143W_translocate_1 -> YGR143W_translocate_2  (cytoplasm)

15209. Biding of YGR143W-SRPC-SRC to the translocator SEC61C SRCPC and SRC dissociation (YGR143W_co_translation_TC_sec_SEC61C_complex)
   2 H2O + 2 GTP + YGR143W_translocate_2 -> H+ + 2 phosphate + 2 GDP + YGR143W_translocate_3  (cytoplasm)

15210. Biding of YGR143W-SRPC-SRC to the translocator SEC61C alternative SRCPC and SRC dissociation (YGR143W_co_translation_TC_sec_SSH1C_complex)
   2 H2O + 2 GTP + YGR143W_translocate_2 -> H+ + 2 phosphate + 2 GDP + YGR143W_translocate_3  (cytoplasm)

15211. YGR147C folding into c (YGR147C_folding_c)
   YGR147C_peptide -> YGR147C_folding  (cytoplasm)

15212. YGR147C Misfolding (YGR147C_misfold_c)
   YGR147C_folding -> YGR147C_misfolding  (cytoplasm)

15213. YGR147C Misfolding (YGR147C_degradation_misfolding_c)
   YGR147C_misfolding -> YGR147C_subunit  (cytoplasm)

15214. r_YGR147C_subunit_degradation
   374 H2O + 374 ATP + YGR147C_subunit -> 374 H+ + 374 phosphate + 15 L-glutamate + 10 L-methionine + 16 L-alanine + 12 L-glutamine + 374 ADP + 13 L-aspartate + 18 L-glycine + 19 L-arginine + 10 L-asparagine + 21 L-serine + 4 L-cysteine + 6 L-histidine + 19 L-isoleucine + 12 L-proline + 13 L-threonine + 3 L-tryptophan + 7 L-tyrosine + 28 L-leucine + 32 L-lysine + 13 L-phenylalanine + 18 L-valine  (cytoplasm)

15215. YGR155W folding into c (YGR155W_folding_c)
   YGR155W_peptide -> YGR155W_folding  (cytoplasm)

15216. YGR155W Misfolding (YGR155W_misfold_c)
   YGR155W_folding -> YGR155W_misfolding  (cytoplasm)

15217. YGR155W Misfolding (YGR155W_degradation_misfolding_c)
   YGR155W_misfolding -> YGR155W_subunit  (cytoplasm)

15218. r_YGR155W_subunit_degradation
   659 H2O + 659 ATP + YGR155W_subunit -> 659 H+ + 659 phosphate + 30 L-glutamate + 7 L-methionine + 33 L-alanine + 12 L-glutamine + 659 ADP + 39 L-aspartate + 35 L-glycine + 15 L-arginine + 31 L-asparagine + 38 L-serine + L-cysteine + 7 L-histidine + 39 L-isoleucine + 20 L-proline + 28 L-threonine + 4 L-tryptophan + 16 L-tyrosine + 51 L-leucine + 51 L-lysine + 17 L-phenylalanine + 34 L-valine  (cytoplasm)

15219. YGR157W_Post_translation_PSTA_sec_RAC_complex
   YGR157W_peptide -> YGR157W_translocate_1  (cytoplasm)

15220. YGR157W_Post_translation_PSTA_sec_Ssa1_Ydj1_Snl1_complex
   H2O + ATP + YGR157W_translocate_1 -> H+ + phosphate + ADP + YGR157W_translocate_2  (cytoplasm)

15221. YGR157W_Post_translation_PSTA_sec_SEC61SEC63C_complex
   YGR157W_translocate_2 -> YGR157W_translocate_3  (cytoplasm)

15222. YGR170W_Post_translation_PSTA_sec_RAC_complex
   YGR170W_peptide -> YGR170W_translocate_1  (cytoplasm)

15223. YGR170W_Post_translation_PSTA_sec_Ssa1_Ydj1_Snl1_complex
   H2O + ATP + YGR170W_translocate_1 -> H+ + phosphate + ADP + YGR170W_translocate_2  (cytoplasm)

15224. YGR170W_Post_translation_PSTA_sec_SEC61SEC63C_complex
   YGR170W_translocate_2 -> YGR170W_translocate_3  (cytoplasm)

15225. YGR175C_Post_translation_PSTA_sec_RAC_complex
   YGR175C_peptide -> YGR175C_translocate_1  (cytoplasm)

15226. YGR175C_Post_translation_PSTA_sec_Ssa1_Ydj1_Snl1_complex
   H2O + ATP + YGR175C_translocate_1 -> H+ + phosphate + ADP + YGR175C_translocate_2  (cytoplasm)

15227. YGR175C_Post_translation_PSTA_sec_SEC61SEC63C_complex
   YGR175C_translocate_2 -> YGR175C_translocate_3  (cytoplasm)

15228. YGR177C folding into c (YGR177C_folding_c)
   YGR177C_peptide -> YGR177C_folding  (cytoplasm)

15229. YGR177C Misfolding (YGR177C_misfold_c)
   YGR177C_folding -> YGR177C_misfolding  (cytoplasm)

15230. YGR177C Misfolding (YGR177C_degradation_misfolding_c)
   YGR177C_misfolding -> YGR177C_subunit  (cytoplasm)

15231. r_YGR177C_subunit_degradation
   695 H2O + 695 ATP + YGR177C_subunit -> 695 H+ + 695 phosphate + 35 L-glutamate + 10 L-methionine + 22 L-alanine + 19 L-glutamine + 695 ADP + 36 L-aspartate + 29 L-glycine + 23 L-arginine + 30 L-asparagine + 41 L-serine + 8 L-cysteine + 16 L-histidine + 35 L-isoleucine + 21 L-proline + 26 L-threonine + 4 L-tryptophan + 33 L-tyrosine + 54 L-leucine + 33 L-lysine + 34 L-phenylalanine + 27 L-valine  (cytoplasm)

15232. YGR185C folding into c (YGR185C_folding_c)
   YGR185C_peptide -> YGR185C_folding  (cytoplasm)

15233. YGR185C Misfolding (YGR185C_misfold_c)
   YGR185C_folding -> YGR185C_misfolding  (cytoplasm)

15234. YGR185C Misfolding (YGR185C_degradation_misfolding_c)
   YGR185C_misfolding -> YGR185C_subunit  (cytoplasm)

15235. r_YGR185C_subunit_degradation
   512 H2O + 512 ATP + YGR185C_subunit -> 512 H+ + 512 phosphate + 30 L-glutamate + 10 L-methionine + 31 L-alanine + 17 L-glutamine + 512 ADP + 18 L-aspartate + 23 L-glycine + 10 L-arginine + 21 L-asparagine + 19 L-serine + 4 L-cysteine + 5 L-histidine + 21 L-isoleucine + 26 L-proline + 17 L-threonine + L-tryptophan + 13 L-tyrosine + 41 L-leucine + 42 L-lysine + 20 L-phenylalanine + 26 L-valine  (cytoplasm)

15236. YGR191W_Post_translation_PSTA_sec_RAC_complex
   YGR191W_peptide -> YGR191W_translocate_1  (cytoplasm)

15237. YGR191W_Post_translation_PSTA_sec_Ssa1_Ydj1_Snl1_complex
   H2O + ATP + YGR191W_translocate_1 -> H+ + phosphate + ADP + YGR191W_translocate_2  (cytoplasm)

15238. YGR191W_Post_translation_PSTA_sec_SEC61SEC63C_complex
   YGR191W_translocate_2 -> YGR191W_translocate_3  (cytoplasm)

15239. YGR192C folding into c (YGR192C_folding_c)
   YGR192C_peptide -> YGR192C_folding  (cytoplasm)

15240. YGR192C Misfolding (YGR192C_misfold_c)
   YGR192C_folding -> YGR192C_misfolding  (cytoplasm)

15241. YGR192C Misfolding (YGR192C_degradation_misfolding_c)
   YGR192C_misfolding -> YGR192C_subunit  (cytoplasm)

15242. r_YGR192C_subunit_degradation
   431 H2O + 431 ATP + YGR192C_subunit -> 431 H+ + 431 phosphate + 15 L-glutamate + 8 L-methionine + 32 L-alanine + 5 L-glutamine + 431 ADP + 24 L-aspartate + 26 L-glycine + 11 L-arginine + 13 L-asparagine + 26 L-serine + 2 L-cysteine + 8 L-histidine + 19 L-isoleucine + 12 L-proline + 24 L-threonine + 3 L-tryptophan + 11 L-tyrosine + 21 L-leucine + 26 L-lysine + 10 L-phenylalanine + 37 L-valine  (cytoplasm)

15243. YGR194C folding into c (YGR194C_folding_c)
   YGR194C_peptide -> YGR194C_folding  (cytoplasm)

15244. YGR194C Misfolding (YGR194C_misfold_c)
   YGR194C_folding -> YGR194C_misfolding  (cytoplasm)

15245. YGR194C Misfolding (YGR194C_degradation_misfolding_c)
   YGR194C_misfolding -> YGR194C_subunit  (cytoplasm)

15246. r_YGR194C_subunit_degradation
   780 H2O + 780 ATP + YGR194C_subunit -> 780 H+ + 780 phosphate + 43 L-glutamate + 15 L-methionine + 33 L-alanine + 22 L-glutamine + 780 ADP + 34 L-aspartate + 26 L-glycine + 26 L-arginine + 36 L-asparagine + 50 L-serine + 15 L-cysteine + 16 L-histidine + 33 L-isoleucine + 25 L-proline + 31 L-threonine + 7 L-tryptophan + 22 L-tyrosine + 61 L-leucine + 46 L-lysine + 24 L-phenylalanine + 36 L-valine  (cytoplasm)

15247. YGR202C folding into c (YGR202C_folding_c)
   YGR202C_peptide -> YGR202C_folding  (cytoplasm)

15248. YGR202C Misfolding (YGR202C_misfold_c)
   YGR202C_folding -> YGR202C_misfolding  (cytoplasm)

15249. YGR202C Misfolding (YGR202C_degradation_misfolding_c)
   YGR202C_misfolding -> YGR202C_subunit  (cytoplasm)

15250. r_YGR202C_subunit_degradation
   551 H2O + 551 ATP + YGR202C_subunit -> 551 H+ + 551 phosphate + 34 L-glutamate + 5 L-methionine + 16 L-alanine + 17 L-glutamine + 551 ADP + 35 L-aspartate + 13 L-glycine + 28 L-arginine + 38 L-asparagine + 27 L-serine + 4 L-cysteine + 7 L-histidine + 17 L-isoleucine + 19 L-proline + 34 L-threonine + 3 L-tryptophan + 11 L-tyrosine + 37 L-leucine + 47 L-lysine + 19 L-phenylalanine + 14 L-valine  (cytoplasm)

15251. YGR204W folding into c (YGR204W_folding_c)
   YGR204W_peptide -> YGR204W_folding  (cytoplasm)

15252. YGR204W Misfolding (YGR204W_misfold_c)
   YGR204W_folding -> YGR204W_misfolding  (cytoplasm)

15253. YGR204W Misfolding (YGR204W_degradation_misfolding_c)
   YGR204W_misfolding -> YGR204W_subunit  (cytoplasm)

15254. r_YGR204W_subunit_degradation
   1229 H2O + 1229 ATP + YGR204W_subunit -> 1229 H+ + 1229 phosphate + 55 L-glutamate + 20 L-methionine + 91 L-alanine + 35 L-glutamine + 1229 ADP + 52 L-aspartate + 79 L-glycine + 41 L-arginine + 43 L-asparagine + 45 L-serine + 7 L-cysteine + 22 L-histidine + 72 L-isoleucine + 54 L-proline + 64 L-threonine + 2 L-tryptophan + 21 L-tyrosine + 77 L-leucine + 59 L-lysine + 32 L-phenylalanine + 76 L-valine  (cytoplasm)

15255. YGR209C_Post_translation_PSTA_sec_RAC_complex
   YGR209C_peptide -> YGR209C_translocate_1  (cytoplasm)

15256. YGR209C_Post_translation_PSTA_sec_Ssa1_Ydj1_Snl1_complex
   H2O + ATP + YGR209C_translocate_1 -> H+ + phosphate + ADP + YGR209C_translocate_2  (cytoplasm)

15257. YGR209C_Post_translation_PSTA_sec_SEC61SEC63C_complex
   YGR209C_translocate_2 -> YGR209C_translocate_3  (cytoplasm)

15258. YGR216C_Post_translation_PSTB_sec_Sgt2_Get4_Get5_complex
   YGR216C_peptide -> YGR216C_translocate_1  (cytoplasm)

15259. YGR216C_Post_translation_PSTB_sec_Get3_complex
   H2O + ATP + YGR216C_translocate_1 -> H+ + phosphate + ADP + YGR216C_translocate_2  (cytoplasm)

15260. YGR227W_Post_translation_PSTA_sec_RAC_complex
   YGR227W_peptide -> YGR227W_translocate_1  (cytoplasm)

15261. YGR227W_Post_translation_PSTA_sec_Ssa1_Ydj1_Snl1_complex
   H2O + ATP + YGR227W_translocate_1 -> H+ + phosphate + ADP + YGR227W_translocate_2  (cytoplasm)

15262. YGR227W_Post_translation_PSTA_sec_SEC61SEC63C_complex
   YGR227W_translocate_2 -> YGR227W_translocate_3  (cytoplasm)

15263. YGR234W folding into c (YGR234W_folding_c)
   YGR234W_peptide -> YGR234W_folding  (cytoplasm)

15264. YGR234W Misfolding (YGR234W_misfold_c)
   YGR234W_folding -> YGR234W_misfolding  (cytoplasm)

15265. YGR234W Misfolding (YGR234W_degradation_misfolding_c)
   YGR234W_misfolding -> YGR234W_subunit  (cytoplasm)

15266. r_YGR234W_subunit_degradation
   518 H2O + 518 ATP + YGR234W_subunit -> 518 H+ + 518 phosphate + 33 L-glutamate + 11 L-methionine + 39 L-alanine + 16 L-glutamine + 518 ADP + 18 L-aspartate + 19 L-glycine + 10 L-arginine + 17 L-asparagine + 17 L-serine + 4 L-cysteine + 15 L-histidine + 30 L-isoleucine + 21 L-proline + 24 L-threonine + 4 L-tryptophan + 14 L-tyrosine + 36 L-leucine + 31 L-lysine + 13 L-phenylalanine + 28 L-valine  (cytoplasm)

15267. YGR240C folding into c (YGR240C_folding_c)
   YGR240C_peptide -> YGR240C_folding  (cytoplasm)

15268. YGR240C Misfolding (YGR240C_misfold_c)
   YGR240C_folding -> YGR240C_misfolding  (cytoplasm)

15269. YGR240C Misfolding (YGR240C_degradation_misfolding_c)
   YGR240C_misfolding -> YGR240C_subunit  (cytoplasm)

15270. r_YGR240C_subunit_degradation
   1283 H2O + 1283 ATP + YGR240C_subunit -> 1283 H+ + 1283 phosphate + 67 L-glutamate + 15 L-methionine + 86 L-alanine + 28 L-glutamine + 1283 ADP + 59 L-aspartate + 82 L-glycine + 49 L-arginine + 45 L-asparagine + 76 L-serine + 12 L-cysteine + 23 L-histidine + 62 L-isoleucine + 28 L-proline + 63 L-threonine + 12 L-tryptophan + 21 L-tyrosine + 86 L-leucine + 63 L-lysine + 40 L-phenylalanine + 71 L-valine  (cytoplasm)

15271. YGR247W_Post_translation_PSTA_sec_RAC_complex
   YGR247W_peptide -> YGR247W_translocate_1  (cytoplasm)

15272. YGR247W_Post_translation_PSTA_sec_Ssa1_Ydj1_Snl1_complex
   H2O + ATP + YGR247W_translocate_1 -> H+ + phosphate + ADP + YGR247W_translocate_2  (cytoplasm)

15273. YGR247W_Post_translation_PSTA_sec_SEC61SEC63C_complex
   YGR247W_translocate_2 -> YGR247W_translocate_3  (cytoplasm)

15274. YGR248W folding into c (YGR248W_folding_c)
   YGR248W_peptide -> YGR248W_folding  (cytoplasm)

15275. YGR248W Misfolding (YGR248W_misfold_c)
   YGR248W_folding -> YGR248W_misfolding  (cytoplasm)

15276. YGR248W Misfolding (YGR248W_degradation_misfolding_c)
   YGR248W_misfolding -> YGR248W_subunit  (cytoplasm)

15277. r_YGR248W_subunit_degradation
   331 H2O + 331 ATP + YGR248W_subunit -> 331 H+ + 331 phosphate + 20 L-glutamate + 7 L-methionine + 18 L-alanine + 8 L-glutamine + 331 ADP + 13 L-aspartate + 17 L-glycine + 7 L-arginine + 15 L-asparagine + 15 L-serine + 6 L-cysteine + 5 L-histidine + 15 L-isoleucine + 12 L-proline + 10 L-threonine + 4 L-tryptophan + 5 L-tyrosine + 26 L-leucine + 18 L-lysine + 15 L-phenylalanine + 20 L-valine  (cytoplasm)

15278. YGR254W folding into c (YGR254W_folding_c)
   YGR254W_peptide -> YGR254W_folding  (cytoplasm)

15279. YGR254W Misfolding (YGR254W_misfold_c)
   YGR254W_folding -> YGR254W_misfolding  (cytoplasm)

15280. YGR254W Misfolding (YGR254W_degradation_misfolding_c)
   YGR254W_misfolding -> YGR254W_subunit  (cytoplasm)

15281. r_YGR254W_subunit_degradation
   568 H2O + 568 ATP + YGR254W_subunit -> 568 H+ + 568 phosphate + 25 L-glutamate + 7 L-methionine + 55 L-alanine + 9 L-glutamine + 568 ADP + 31 L-aspartate + 37 L-glycine + 14 L-arginine + 19 L-asparagine + 31 L-serine + L-cysteine + 11 L-histidine + 23 L-isoleucine + 15 L-proline + 20 L-threonine + 5 L-tryptophan + 9 L-tyrosine + 40 L-leucine + 37 L-lysine + 16 L-phenylalanine + 33 L-valine  (cytoplasm)

15282. YGR256W folding into c (YGR256W_folding_c)
   YGR256W_peptide -> YGR256W_folding  (cytoplasm)

15283. YGR256W Misfolding (YGR256W_misfold_c)
   YGR256W_folding -> YGR256W_misfolding  (cytoplasm)

15284. YGR256W Misfolding (YGR256W_degradation_misfolding_c)
   YGR256W_misfolding -> YGR256W_subunit  (cytoplasm)